Pathway: Biosynthesis of cofactors - Immundisolibacter cernigliae (part 2 of 2)
KEGG pathway gbi01240
Organism: Immundisolibacter cernigliae (Prokaryotes > Bacteria > other Gammaproteobacteria > Immundisolibacter)
Projected from a reference pathway through KEGG orthologs, so not all of it need apply to this organism.

Ubiquinone biosynthesis, prokaryotes, chorismate (+ polyprenyl-PP) => ubiquinol (module M00117, partly present):
Step 7: 2-Methoxy-6-all-trans-polyprenyl-1,4-benzoquinol => 5-Methoxy-2-methyl-3-(all-trans-polyprenyl)benzene-1,4-diol. S-Adenosyl-L-methionine + 2-Methoxy-6-all-trans-polyprenyl-1,4-benzoquinol <=> S-Adenosyl-L-homocysteine + 5-Methoxy-2-methyl-3-(all-trans-polyprenyl)benzene-1,4-diol (R09737, EC 2.1.1.201). Catalysed by demethylmenaquinone methyltransferase / 2-methoxy-6-polyprenyl-1,4-benzoquinol methylase: ubiE (PG2T_00760).
Step 8: 5-Methoxy-2-methyl-3-(all-trans-polyprenyl)benzene-1,4-diol => 3-Demethylubiquinol. 5-Methoxy-2-methyl-3-(all-trans-polyprenyl)benzene-1,4-diol + Reduced acceptor + Oxygen <=> 3-Demethylubiquinol + Acceptor + H2O (R12067, EC 1.14.99.60). Catalysed by 3-demethoxyubiquinol 3-hydroxylase: PG2T_07085.
Step 9: 3-Demethylubiquinol => Ubiquinol. S-Adenosyl-L-methionine + 3-Demethylubiquinol <=> S-Adenosyl-L-homocysteine + Ubiquinol (R12657, EC 2.1.1.64). Catalysed by 2-polyprenyl-6-hydroxyphenyl methylase / 3-demethylubiquinone-9 3-methyltransferase: PG2T_04740.

Pimeloyl-ACP biosynthesis, BioC-BioH pathway, malonyl-ACP => pimeloyl-ACP (module M00572, partly present):
Step 1: Malonyl-[acyl-carrier protein] => Malonyl-[acp] methyl ester. S-Adenosyl-L-methionine + Malonyl-[acyl-carrier protein] <=> S-Adenosyl-L-homocysteine + Malonyl-[acp] methyl ester (R09543, EC 2.1.1.197). Catalysed by malonyl-CoA O-methyltransferase: PG2T_02850.
Step 2: Malonyl-[acp] methyl ester => 3-Ketoglutaryl-[acp] methyl ester. Malonyl-[acp] methyl ester + Malonyl-[acyl-carrier protein] <=> 3-Ketoglutaryl-[acp] methyl ester + CO2 + Acyl-carrier protein (R10115, EC 2.3.1.179, 2.3.1.41). Catalysed by 3-oxoacyl-[acyl-carrier-protein] synthase I: PG2T_05025, PG2T_07690; 3-oxoacyl-[acyl-carrier-protein] synthase II: PG2T_04710.
Step 3: 3-Ketoglutaryl-[acp] methyl ester => 3-Hydroxyglutaryl-[acp] methyl ester. 3-Ketoglutaryl-[acp] methyl ester + NADPH + H+ <=> 3-Hydroxyglutaryl-[acp] methyl ester + NADP+ (R10116, EC 1.1.1.100). Catalysed by 3-oxoacyl-[acyl-carrier protein] reductase: fabG (PG2T_04700), fabG (PG2T_05090), PG2T_05360, PG2T_05650, PG2T_14760.
Step 4: 3-Hydroxyglutaryl-[acp] methyl ester => Enoylglutaryl-[acp] methyl ester. 3-Hydroxyglutaryl-[acp] methyl ester <=> Enoylglutaryl-[acp] methyl ester + H2O (R10117, EC 4.2.1.59). Catalysed by 3-hydroxyacyl-[acyl-carrier-protein] dehydratase: PG2T_05035, PG2T_13850.
Step 5: Enoylglutaryl-[acp] methyl ester => Glutaryl-[acp] methyl ester. Enoylglutaryl-[acp] methyl ester + NADPH + H+ <=> Glutaryl-[acp] methyl ester + NADP+ (R10118, EC 1.3.1.10). Catalysed by enoyl-[acyl-carrier protein] reductase I: PG2T_08245.
Step 6: Glutaryl-[acp] methyl ester => 3-Ketopimeloyl-[acp] methyl ester. Glutaryl-[acp] methyl ester + Malonyl-[acyl-carrier protein] <=> 3-Ketopimeloyl-[acp] methyl ester + CO2 + Acyl-carrier protein (R10119, EC 2.3.1.179, 2.3.1.41). Catalysed by 3-oxoacyl-[acyl-carrier-protein] synthase I: PG2T_05025, PG2T_07690; 3-oxoacyl-[acyl-carrier-protein] synthase II: PG2T_04710.
Step 7: 3-Ketopimeloyl-[acp] methyl ester => 3-Hydroxypimeloyl-[acp] methyl ester. 3-Ketopimeloyl-[acp] methyl ester + NADPH + H+ <=> 3-Hydroxypimeloyl-[acp] methyl ester + NADP+ (R10120, EC 1.1.1.100). Catalysed by 3-oxoacyl-[acyl-carrier protein] reductase: fabG, PG2T_05360, PG2T_05650, PG2T_14760.
Step 8: 3-Hydroxypimeloyl-[acp] methyl ester => Enoylpimeloyl-[acp] methyl ester. 3-Hydroxypimeloyl-[acp] methyl ester <=> Enoylpimeloyl-[acp] methyl ester + H2O (R10121, EC 4.2.1.59). Catalysed by 3-hydroxyacyl-[acyl-carrier-protein] dehydratase: PG2T_05035, PG2T_13850.
Step 9: Enoylpimeloyl-[acp] methyl ester => Pimeloyl-[acyl-carrier protein] methyl ester. Enoylpimeloyl-[acp] methyl ester + NADPH + H+ <=> Pimeloyl-[acyl-carrier protein] methyl ester + NADP+ (R10122, EC 1.3.1.10). Catalysed by enoyl-[acyl-carrier protein] reductase I: PG2T_08245.
Step 10: Pimeloyl-[acyl-carrier protein] methyl ester => Pimeloyl-[acyl-carrier protein]. Reaction R09725. No gene is listed for this step.

De novo pyrimidine biosynthesis, glutamine (+ PRPP) => UMP (module M00051, partly present):
Step 1: L-Glutamine => Carbamoyl phosphate. 2 ATP + L-Glutamine + HCO3- + H2O <=> 2 ADP + Orthophosphate + L-Glutamate + Carbamoyl phosphate (R00575, EC 6.3.5.5). Catalysed by carbamoyl-phosphate synthase large subunit: carB (PG2T_03360).
Step 2: Carbamoyl phosphate => N-Carbamoyl-L-aspartate. Carbamoyl phosphate + L-Aspartate <=> Orthophosphate + N-Carbamoyl-L-aspartate (R01397, EC 2.1.3.2). Catalysed by aspartate carbamoyltransferase catalytic subunit: pyrB (PG2T_08885).
Step 3: N-Carbamoyl-L-aspartate => (S)-Dihydroorotate. (S)-Dihydroorotate + H2O <=> N-Carbamoyl-L-aspartate (R01993, EC 3.5.2.3). Catalysed by dihydroorotase: PG2T_08880, PG2T_11990.
Step 4: (S)-Dihydroorotate => Orotate. (S)-Dihydroorotate + Fumarate <=> Orotate + Succinate (R01867, EC 1.3.98.1). Catalysed by dihydroorotate dehydrogenase (fumarate): PG2T_06905. Alternatively: (S)-Dihydroorotate + NAD+ <=> Orotate + H+ + NADH (R01869, EC 1.3.1.14). Catalysed by dihydroorotate dehydrogenase electron transfer subunit: PG2T_08875; dihydroorotate dehydrogenase (NAD+) catalytic subunit: PG2T_02870.
Step 5: Orotate + 5-Phospho-alpha-D-ribose 1-diphosphate => Orotidine 5'-phosphate. Orotidine 5'-phosphate + Diphosphate <=> Orotate + 5-Phospho-alpha-D-ribose 1-diphosphate (R01870, EC 2.4.2.10). Catalysed by orotate phosphoribosyltransferase: pyrE (PG2T_10545).
Step 6: Orotidine 5'-phosphate => UMP. Orotidine 5'-phosphate <=> UMP + CO2 (R00965, EC 4.1.1.23). Catalysed by orotidine-5'-phosphate decarboxylase: PG2T_12970.

Tetrahydrofolate biosynthesis, mediated by ribA and trpF, GTP => THF (module M00840, partly present):
Step 1: GTP => 2,5-Diamino-6-(5-phospho-D-ribosylamino)pyrimidin-4(3H)-one. Reaction R00425 (PG2T_09915), as in step 1 of module M00125.
Step 2: 2,5-Diamino-6-(5-phospho-D-ribosylamino)pyrimidin-4(3H)-one => Dihydroneopterin phosphate. Reaction R11072. No gene is listed for this step.
Step 3: Dihydroneopterin phosphate => 7,8-Dihydroneopterin. Reaction R04621. No gene is listed for this step.
Step 4: 7,8-Dihydroneopterin => 6-(Hydroxymethyl)-7,8-dihydropterin. 7,8-Dihydroneopterin <=> Glycolaldehyde + 6-(Hydroxymethyl)-7,8-dihydropterin (R03504, EC 4.1.2.25). Catalysed by 7,8-dihydroneopterin aldolase/epimerase/oxygenase: PG2T_05355.
Step 5: 6-(Hydroxymethyl)-7,8-dihydropterin => 6-Hydroxymethyl-7,8-dihydropterin diphosphate. ATP + 6-(Hydroxymethyl)-7,8-dihydropterin <=> AMP + 6-Hydroxymethyl-7,8-dihydropterin diphosphate (R03503, EC 2.7.6.3). Catalysed by 2-amino-4-hydroxy-6-hydroxymethyldihydropteridine diphosphokinase: PG2T_09540.
Step 6: From the product of step 4: 6-(Hydroxymethyl)-7,8-dihydropterin => Dihydropteroate. 6-(Hydroxymethyl)-7,8-dihydropterin + 4-Aminobenzoate <=> Dihydropteroate + H2O (R03066, EC 2.5.1.15). Catalysed by dihydropteroate synthase: folP (PG2T_03340).
Step 7: From the product of step 5: 6-Hydroxymethyl-7,8-dihydropterin diphosphate => Dihydropteroate. 6-Hydroxymethyl-7,8-dihydropterin diphosphate + 4-Aminobenzoate <=> Diphosphate + Dihydropteroate (R03067, EC 2.5.1.15). Catalysed by dihydropteroate synthase: folP.
Step 8: Dihydropteroate => Dihydrofolate. ATP + Dihydropteroate + L-Glutamate <=> ADP + Orthophosphate + Dihydrofolate (R02237, EC 6.3.2.12, 6.3.2.17). Catalysed by dihydrofolate synthase / folylpolyglutamate synthase: PG2T_09270.
Step 9: Dihydrofolate <=> Tetrahydrofolate. Tetrahydrofolate + NAD+ <=> Dihydrofolate + NADH + H+ (R00936, EC 1.5.1.3). Catalysed by dihydrofolate reductase: PG2T_05205. Alternatively: Tetrahydrofolate + NADP+ <=> Dihydrofolate + NADPH + H+ (R00939, EC 1.5.1.3). Catalysed by dihydrofolate reductase: PG2T_05205.

Thiamine biosynthesis, prokaryotes, AIR (+ DXP/glycine) => TMP/TPP (module M00895, partly present):
Step 1: Sulfur-carrier protein => Adenylyl-[sulfur-carrier protein]. Reaction R07459. No gene is listed for this step.
Step 2: Adenylyl-[sulfur-carrier protein] => Thiocarboxy-[sulfur-carrier protein]. Reaction R07461. No gene is listed for this step.
Step 3: New starting compound: Glycine => Iminoglycine. Glycine + Oxygen <=> Iminoglycine + Hydrogen peroxide (R07463, EC 1.4.3.19). Catalysed by glycine oxidase: PG2T_08495.
Step 4: 1-Deoxy-D-xylulose 5-phosphate + Iminoglycine + Thiocarboxy-[sulfur-carrier protein] => 2-[(2R,5Z)-2-Carboxy-4-methylthiazol-5(2H)-ylidene]ethyl phosphate. 1-Deoxy-D-xylulose 5-phosphate + Iminoglycine + Thiocarboxy-[sulfur-carrier protein] <=> 2-[(2R,5Z)-2-Carboxy-4-methylthiazol-5(2H)-ylidene]ethyl phosphate + Sulfur-carrier protein + 2 H2O (R10247, EC 2.8.1.10). Catalysed by thiazole synthase: PG2T_05185.
Step 5: 2-[(2R,5Z)-2-Carboxy-4-methylthiazol-5(2H)-ylidene]ethyl phosphate => 2-(2-Carboxy-4-methylthiazol-5-yl)ethyl phosphate. Reaction R09977. No gene is listed for this step.
Step 6: New starting compound: Aminoimidazole ribotide => 4-Amino-2-methyl-5-(phosphooxymethyl)pyrimidine. Aminoimidazole ribotide + S-Adenosyl-L-methionine <=> 4-Amino-2-methyl-5-(phosphooxymethyl)pyrimidine + 5'-Deoxyadenosine + L-Methionine + Formate + CO (R03472, EC 4.1.99.17). Catalysed by phosphomethylpyrimidine synthase: PG2T_12760.
Step 7: 4-Amino-2-methyl-5-(phosphooxymethyl)pyrimidine => 4-Amino-5-hydroxymethyl-2-methylpyrimidine diphosphate. ATP + 4-Amino-2-methyl-5-(phosphooxymethyl)pyrimidine <=> ADP + 4-Amino-5-hydroxymethyl-2-methylpyrimidine diphosphate (R04509, EC 2.7.4.7). Catalysed by hydroxymethylpyrimidine/phosphomethylpyrimidine kinase: PG2T_08440.
Step 8: 4-Amino-5-hydroxymethyl-2-methylpyrimidine diphosphate + 2-(2-Carboxy-4-methylthiazol-5-yl)ethyl phosphate => Thiamin monophosphate. 4-Amino-5-hydroxymethyl-2-methylpyrimidine diphosphate + 2-(2-Carboxy-4-methylthiazol-5-yl)ethyl phosphate <=> Thiamin monophosphate + Diphosphate + CO2 (R10712, EC 2.5.1.3). Catalysed by thiamine-phosphate pyrophosphorylase: PG2T_11200.
Step 9: Thiamin monophosphate => Thiamin diphosphate. ATP + Thiamin monophosphate <=> ADP + Thiamin diphosphate (R00617, EC 2.7.4.16). Catalysed by thiamine-monophosphate kinase: PG2T_09930.

Pyridoxal phosphate biosynthesis, erythrose-4P => pyridoxal-P (module M00124, partly present):
Step 1: D-Erythrose 4-phosphate <=> 4-Phospho-D-erythronate. Reaction R01825. No gene is listed for this step.
Step 2: 4-Phospho-D-erythronate <=> 2-Oxo-3-hydroxy-4-phosphobutanoate. Reaction R04210. No gene is listed for this step.
Step 3: 2-Oxo-3-hydroxy-4-phosphobutanoate <=> O-Phospho-4-hydroxy-L-threonine. O-Phospho-4-hydroxy-L-threonine + 2-Oxoglutarate <=> 2-Oxo-3-hydroxy-4-phosphobutanoate + L-Glutamate (R05085, EC 2.6.1.52). Catalysed by phosphoserine aminotransferase: PG2T_12925.
Step 4: O-Phospho-4-hydroxy-L-threonine => 2-Amino-3-oxo-4-phosphonooxybutyrate. O-Phospho-4-hydroxy-L-threonine + NAD+ <=> 2-Amino-3-oxo-4-phosphonooxybutyrate + NADH + H+ (R05681, EC 1.1.1.262). Catalysed by 4-hydroxythreonine-4-phosphate dehydrogenase: pdxA (PG2T_14730).
Step 5: 2-Amino-3-oxo-4-phosphonooxybutyrate => 3-Amino-2-oxopropyl phosphate. 2-Amino-3-oxo-4-phosphonooxybutyrate <=> 3-Amino-2-oxopropyl phosphate + CO2 (R07406, EC 1.1.1.262). Catalysed by 4-hydroxythreonine-4-phosphate dehydrogenase: pdxA.
Step 6: 3-Amino-2-oxopropyl phosphate => Pyridoxine phosphate. 3-Amino-2-oxopropyl phosphate + 1-Deoxy-D-xylulose 5-phosphate <=> Pyridoxine phosphate + Orthophosphate + 2 H2O (R05838, EC 2.6.99.2). Catalysed by pyridoxine 5-phosphate synthase: PG2T_10060.
Step 7: Pyridoxine phosphate => Pyridoxal phosphate. Reaction R00278. No gene is listed for this step.

C1-unit interconversion, prokaryotes (module M00140, partly present):
Step 1: Tetrahydrofolate => 5,10-Methylenetetrahydrofolate. 5,10-Methylenetetrahydrofolate + Glycine + H2O <=> Tetrahydrofolate + L-Serine (R00945, EC 2.1.2.1). Catalysed by glycine hydroxymethyltransferase: glyA (PG2T_09895).
Step 2: 5,10-Methylenetetrahydrofolate <=> 5,10-Methenyltetrahydrofolate. 5,10-Methylenetetrahydrofolate + NADP+ <=> 5,10-Methenyltetrahydrofolate + NADPH (R01220, EC 1.5.1.5). Catalysed by methylenetetrahydrofolate dehydrogenase (NADP+) / methenyltetrahydrofolate cyclohydrolase: PG2T_14570.
Step 3: 5,10-Methenyltetrahydrofolate <=> 10-Formyltetrahydrofolate. 5,10-Methenyltetrahydrofolate + H2O <=> 10-Formyltetrahydrofolate + H+ (R01655, EC 3.5.4.9). Catalysed by methylenetetrahydrofolate dehydrogenase (NADP+) / methenyltetrahydrofolate cyclohydrolase: PG2T_14570.
Step 4: 10-Formyltetrahydrofolate => Tetrahydrofolate. Reaction R00943. No gene is listed for this step.

Further reactions:
* Cobyrinate => Cob(II)yrinate a,c diamide. Cobyrinate + 2 L-Glutamine + 2 ATP + 2 H2O <=> Cob(II)yrinate a,c diamide + 2 L-Glutamate + 2 ADP + 2 Orthophosphate (R05815, EC 6.3.5.11). Catalysed by cobyrinic acid a,c-diamide synthase: PG2T_14245.
* 1,4-Dihydroxy-2-naphthoyl-CoA => 1,4-Dihydroxy-2-naphthoate. 1,4-Dihydroxy-2-naphthoyl-CoA + H2O <=> 1,4-Dihydroxy-2-naphthoate + CoA (R07262, EC 3.1.2.28). Catalysed by 1,4-dihydroxy-2-naphthoyl-CoA hydrolase: PG2T_11035.
* Hydrogenobyrinate => Hydrogenobyrinate a,c diamide. Hydrogenobyrinate + 2 L-Glutamine + 2 ATP + 2 H2O <=> Hydrogenobyrinate a,c diamide + 2 Orthophosphate + 2 L-Glutamate + 2 ADP (R05224, EC 6.3.5.9). Catalysed by cobyrinic acid a,c-diamide synthase: PG2T_14245.
* Demethylmenaquinol => Menaquinol. Demethylmenaquinol + S-Adenosyl-L-methionine <=> Menaquinol + S-Adenosyl-L-homocysteine (R09736, EC 2.1.1.163). Catalysed by demethylmenaquinone methyltransferase / 2-methoxy-6-polyprenyl-1,4-benzoquinol methylase: ubiE.
* Coproporphyrin III => Fe-coproporphyrin III. Fe-coproporphyrin III + 2 H+ <=> Coproporphyrin III + Fe2+ (R11329, EC 4.99.1.9). Catalysed by protoporphyrin/coproporphyrin ferrochelatase: hemH.
* D-Glucose 1-phosphate => UDP-glucose. UTP + D-Glucose 1-phosphate <=> Diphosphate + UDP-glucose (R00289, EC 2.7.7.9). Catalysed by UTP--glucose-1-phosphate uridylyltransferase: PG2T_04055.
* UDP-glucose => UDP-glucuronate. UDP-glucose + H2O + 2 NAD+ <=> UDP-glucuronate + 2 NADH + 2 H+ (R00286, EC 1.1.1.22). Catalysed by UDPglucose 6-dehydrogenase: PG2T_13650.
* 3-Aminopropanal => beta-Alanine. 3-Aminopropanal + NAD+ + H2O <=> beta-Alanine + NADH + H+ (R00904, EC 1.2.1.3). Catalysed by aldehyde dehydrogenase (NAD+): PG2T_01975, PG2T_12605.
* 8-Amino-7-(carboxyamino)nonanoate => Dethiobiotin. 8-Amino-7-(carboxyamino)nonanoate + ATP <=> Dethiobiotin + ADP + Orthophosphate (R12934, EC 6.3.3.3). Catalysed by dethiobiotin synthetase: PG2T_02845.
* Chorismate => 4-Amino-4-deoxychorismate. Chorismate + L-Glutamine <=> 4-Amino-4-deoxychorismate + L-Glutamate (R01716, EC 2.6.1.85). Catalysed by para-aminobenzoate synthetase / 4-amino-4-deoxychorismate lyase: PG2T_13745.
* 4-Amino-4-deoxychorismate => 4-Aminobenzoate. 4-Amino-4-deoxychorismate <=> 4-Aminobenzoate + Pyruvate (R05553, EC 4.1.3.38). Catalysed by para-aminobenzoate synthetase / 4-amino-4-deoxychorismate lyase: PG2T_13745.
* Heme => Heme O. Heme + H2O + trans,trans-Farnesyl diphosphate <=> Heme O + Diphosphate (R07411, EC 2.5.1.141). Catalysed by heme o synthase: PG2T_02795.
* Heme O => Heme A. Heme O + H2O + 2 Acceptor <=> Heme A + 2 Reduced acceptor (R07412, EC 1.17.99.9). Catalysed by heme a synthase: PG2T_02800.
* GTP => 7,8-Dihydroneopterin 3'-triphosphate. GTP + H2O <=> 7,8-Dihydroneopterin 3'-triphosphate + Formate (R00424, EC 3.5.4.16). Catalysed by GTP cyclohydrolase IA: PG2T_14075; GTP cyclohydrolase IB: PG2T_13515.
* 4-Methyl-5-(2-phosphooxyethyl)thiazole + 4-Amino-5-hydroxymethyl-2-methylpyrimidine diphosphate => Thiamin monophosphate. 4-Amino-5-hydroxymethyl-2-methylpyrimidine diphosphate + 4-Methyl-5-(2-phosphooxyethyl)thiazole <=> Diphosphate + Thiamin monophosphate (R03223, EC 2.5.1.3). Catalysed by thiamine-phosphate pyrophosphorylase: PG2T_11200.
* NAD+ => NADP+. ATP + NAD+ <=> ADP + NADP+ (R00104, EC 2.7.1.23). Catalysed by NAD+ kinase: PG2T_09865.
* Dihydrofolate <=> Folate. Dihydrofolate + NAD+ <=> Folate + NADH + H+ (R02235, EC 1.5.1.3). Catalysed by dihydrofolate reductase: PG2T_05205.
* Folate => Tetrahydrofolate. Tetrahydrofolate + 2 NAD+ <=> Folate + 2 NADH + 2 H+ (R00937, EC 1.5.1.3). Catalysed by dihydrofolate reductase: PG2T_05205.
* Tetrahydrofolate <=> THF-L-glutamate. ATP + Tetrahydrofolate + L-Glutamate <=> ADP + Orthophosphate + THF-L-glutamate (R00942, EC 6.3.2.17). Catalysed by dihydrofolate synthase / folylpolyglutamate synthase: PG2T_09270.
* Folate => Tetrahydrofolate. Tetrahydrofolate + 2 NADP+ <=> Folate + 2 NADPH + 2 H+ (R00940, EC 1.5.1.3). Catalysed by dihydrofolate reductase: PG2T_05205.
* Dihydrofolate <=> Folate. Dihydrofolate + NADP+ <=> Folate + NADPH + H+ (R02236, EC 1.5.1.3). Catalysed by dihydrofolate reductase: PG2T_05205.
* UDP-glucuronate <=> UDP-D-galacturonate (R01385, EC 5.1.3.6). Catalysed by UDP-glucuronate 4-epimerase: PG2T_10865.
* 4-Amino-5-hydroxymethyl-2-methylpyrimidine => 4-Amino-2-methyl-5-(phosphooxymethyl)pyrimidine. ATP + 4-Amino-5-hydroxymethyl-2-methylpyrimidine <=> ADP + 4-Amino-2-methyl-5-(phosphooxymethyl)pyrimidine (R03471, EC 2.7.1.49). Catalysed by hydroxymethylpyrimidine/phosphomethylpyrimidine kinase: PG2T_08440.
* Enzyme N6-(dihydrolipoyl)lysine <=> Enzyme N6-(lipoyl)lysine. Enzyme N6-(dihydrolipoyl)lysine + NAD+ <=> Enzyme N6-(lipoyl)lysine + NADH + H+ (R07618, EC 1.8.1.4). Catalysed by dihydrolipoyl dehydrogenase: PG2T_11975, PG2T_12515.
* L-Methionine => S-Adenosyl-L-methionine. Orthophosphate + Diphosphate + S-Adenosyl-L-methionine <=> ATP + L-Methionine + H2O (R00177, EC 2.5.1.6). Catalysed by S-adenosylmethionine synthetase: PG2T_06765, PG2T_10390.
* Nicotinamide => Nicotinate. Nicotinamide + H2O <=> Nicotinate + Ammonia (R01268, EC 3.5.1.19). Catalysed by nicotinamidase/pyrazinamidase: PG2T_12890.
* Nicotinate => Nicotinate D-ribonucleotide. Nicotinate D-ribonucleotide + Diphosphate + ADP + Orthophosphate <=> Nicotinate + 5-Phospho-alpha-D-ribose 1-diphosphate + ATP + H2O + H+ (R01724, EC 6.3.4.21). Catalysed by nicotinate phosphoribosyltransferase: PG2T_12895.
* Cob(I)alamin => Cobamide coenzyme. ATP + Cob(I)alamin <=> Triphosphate + Cobamide coenzyme (R01492, EC 2.5.1.17). Catalysed by cob(I)alamin adenosyltransferase: PG2T_11850; cob(I)alamin adenosyltransferase: PG2T_14250.
* L-Cysteine => [Enzyme]-S-sulfanylcysteine. [Enzyme]-cysteine + L-Cysteine <=> [Enzyme]-S-sulfanylcysteine + L-Alanine (R07460, EC 2.8.1.7). Catalysed by cysteine desulfurase: PG2T_00135.
* Reduced FMN => Dimethylbenzimidazole. Reduced FMN + Oxygen <=> Dimethylbenzimidazole + D-Erythrose 4-phosphate + H2O (R09083, EC 1.13.11.79). Catalysed by 5,6-dimethylbenzimidazole synthase: PG2T_14240.
* 7,8-Dihydrobiopterin => Tetrahydrobiopterin. Tetrahydrobiopterin + NADP+ <=> 7,8-Dihydrobiopterin + NADPH + H+ (R11765, EC 1.5.1.3). Catalysed by dihydrofolate reductase: PG2T_05205.
* THF-polyglutamate <=> THF-polyglutamate. ATP + THF-polyglutamate(n) + L-Glutamate <=> ADP + Orthophosphate + THF-polyglutamate(n+1) (R04241, EC 6.3.2.17). Catalysed by dihydrofolate synthase / folylpolyglutamate synthase: PG2T_09270.

Modules complete in this genome:
* Riboflavin biosynthesis, plants and bacteria, GTP => riboflavin/FMN/FAD (M00125)
* Adenine ribonucleotide biosynthesis, IMP => ADP,ATP (M00049)
* Pyrimidine ribonucleotide biosynthesis, UMP => UDP/UTP,CDP/CTP (M00052)
* NAD biosynthesis, aspartate => quinolinate => NAD (M00115)
* Glutathione biosynthesis, glutamate => glutathione (M00118)
* Pantothenate biosynthesis, valine/L-aspartate => pantothenate (M00119)
* Coenzyme A biosynthesis, pantothenate => CoA (M00120)
* Heme biosynthesis, plants and bacteria, glutamate => heme (M00121)
* Cobalamin biosynthesis, cobyrinate a,c-diamide => cobalamin (M00122)
* Biotin biosynthesis, pimeloyl-ACP/CoA => biotin (M00123)
* Siroheme biosynthesis, glutamyl-tRNA => siroheme (M00846)
* Lipoic acid biosynthesis, plants and bacteria, octanoyl-ACP => dihydrolipoyl-E2/H (M00881)
* Molybdenum cofactor biosynthesis, GTP => molybdenum cofactor (M00880)
